A KEGG organism pathway
Organism: Mycobacterium ostraviense (Prokaryotes > Bacteria > Actinomycetota > Mycobacterium)
Genes are placed on KEGG's reference pathway by orthology. The organism may not use every step.
Only part of this genome's gene assignments is listed here.

Reaction sequence 1 (genes listed for only part of it):
1) D-Fructose 6-phosphate => D-Glucosamine 6-phosphate. L-Glutamine + D-Fructose 6-phosphate <=> L-Glutamate + D-Glucosamine 6-phosphate (R00768, EC 2.6.1.16). Catalysed by glutamine---fructose-6-phosphate transaminase (isomerizing): glmS (LTS72_20075).
2) D-Glucosamine 6-phosphate => alpha-D-Glucosamine 1-phosphate. alpha-D-Glucosamine 1-phosphate <=> D-Glucosamine 6-phosphate (R02060, EC 5.4.2.10). Catalysed by phosphoglucosamine mutase: glmM (LTS72_20100).
3) alpha-D-Glucosamine 1-phosphate => N-Acetyl-alpha-D-glucosamine 1-phosphate. Acetyl-CoA + alpha-D-Glucosamine 1-phosphate <=> CoA + N-Acetyl-alpha-D-glucosamine 1-phosphate (R05332, EC 2.3.1.157). Catalysed by bifunctional UDP-N-acetylglucosamine pyrophosphorylase / glucosamine-1-phosphate N-acetyltransferase: glmU (LTS72_02910).
4) N-Acetyl-alpha-D-glucosamine 1-phosphate => UDP-N-acetyl-alpha-D-glucosamine. UTP + N-Acetyl-alpha-D-glucosamine 1-phosphate <=> Diphosphate + UDP-N-acetyl-alpha-D-glucosamine (R00416, EC 2.7.7.23). Catalysed by bifunctional UDP-N-acetylglucosamine pyrophosphorylase / glucosamine-1-phosphate N-acetyltransferase: glmU.
5) UDP-N-acetyl-alpha-D-glucosamine => UDP-N-acetyl-3-(1-carboxyvinyl)-D-glucosamine. Phosphoenolpyruvate + UDP-N-acetyl-alpha-D-glucosamine <=> UDP-N-acetyl-3-(1-carboxyvinyl)-D-glucosamine + Orthophosphate (R00660, EC 2.5.1.7). Catalysed by UDP-N-acetylglucosamine 1-carboxyvinyltransferase: murA (LTS72_04905).
6) UDP-N-acetyl-3-(1-carboxyvinyl)-D-glucosamine => UDP-N-acetylmuramate. Reaction R03191 or R03192.

Reaction sequence 2:
1) D-Glucose 1-phosphate => dTDP-glucose. dTTP + D-Glucose 1-phosphate <=> Diphosphate + dTDP-glucose (R02328, EC 2.7.7.24). Catalysed by glucose-1-phosphate thymidylyltransferase: rfbA (LTS72_22860).
2) dTDP-glucose => dTDP-4-oxo-6-deoxy-D-glucose. dTDP-glucose <=> dTDP-4-oxo-6-deoxy-D-glucose + H2O (R06513, EC 4.2.1.46). Catalysed by dTDP-glucose 4,6-dehydratase: LTS72_27055.
3) dTDP-4-oxo-6-deoxy-D-glucose <=> dTDP-4-dehydro-beta-L-rhamnose (R06514, EC 5.1.3.13). Catalysed by dTDP-4-dehydrorhamnose 3,5-epimerase: rfbC (LTS72_20225).
4) dTDP-4-dehydro-beta-L-rhamnose => dTDP-L-rhamnose. dTDP-L-rhamnose + NADP+ <=> dTDP-4-dehydro-beta-L-rhamnose + NADPH + H+ (R02777, EC 1.1.1.133). Catalysed by dTDP-4-dehydrorhamnose reductase: rfbD (LTS72_19005).

Reaction sequence 3 (genes listed for only part of it):
1) alpha-D-Glucose => alpha-D-Glucose 6-phosphate. ATP + alpha-D-Glucose <=> ADP + alpha-D-Glucose 6-phosphate (R01786, EC 2.7.1.2). Catalysed by glucokinase: LTS72_20715.
2) alpha-D-Glucose 6-phosphate => D-Glucose 1-phosphate. D-Glucose 1-phosphate <=> alpha-D-Glucose 6-phosphate (R00959, EC 5.4.2.2). Catalysed by phosphoglucomutase: pgm (LTS72_17500).
3) D-Glucose 1-phosphate => UDP-glucose. Reaction R00289.

Reaction sequence 4:
1) alpha-D-Galactose => alpha-D-Galactose 1-phosphate. ATP + alpha-D-Galactose <=> ADP + alpha-D-Galactose 1-phosphate (R01092, EC 2.7.1.6). Catalysed by galactokinase: LTS72_21310.
2) alpha-D-Galactose 1-phosphate => UDP-alpha-D-galactose. UDP-glucose + alpha-D-Galactose 1-phosphate <=> D-Glucose 1-phosphate + UDP-alpha-D-galactose (R00955, EC 2.7.7.12). Catalysed by UDPglucose--hexose-1-phosphate uridylyltransferase: galT (LTS72_21315).

Reaction sequence 5:
1) UDP-glucose <=> UDP-alpha-D-galactose (R00291, EC 5.1.3.2). Catalysed by UDP-glucose 4-epimerase: LTS72_21835, LTS72_27480.
2) UDP-alpha-D-galactose <=> UDP-alpha-D-galactofuranose (R00505, EC 5.4.99.9). Catalysed by UDP-galactopyranose mutase: glf (LTS72_25775).

Reaction sequence 6 (genes listed for only part of it):
1) D-Glucose 1-phosphate => CDP-glucose. CTP + D-Glucose 1-phosphate <=> Diphosphate + CDP-glucose (R00956, EC 2.7.7.33). Catalysed by glucose-1-phosphate cytidylyltransferase: rfbF (LTS72_12715).
2) CDP-glucose => CDP-4-dehydro-6-deoxy-D-glucose. CDP-glucose <=> CDP-4-dehydro-6-deoxy-D-glucose + H2O (R02426, EC 4.2.1.45). Catalysed by CDP-glucose 4,6-dehydratase: rfbG (LTS72_12705).
3) CDP-4-dehydro-6-deoxy-D-glucose => CDP-4-dehydro-3,6-dideoxy-D-glucose. CDP-4-dehydro-3,6-dideoxy-D-glucose + NAD+ + H2O <=> CDP-4-dehydro-6-deoxy-D-glucose + NADH + H+ (R03391, EC 1.17.1.1). Catalysed by CDP-4-dehydro-6-deoxyglucose reductase, E1: rfbH (LTS72_12710). Alternatively: CDP-4-dehydro-3,6-dideoxy-D-glucose + NADP+ + H2O <=> CDP-4-dehydro-6-deoxy-D-glucose + NADPH + H+ (R03392, EC 1.17.1.1). Catalysed by CDP-4-dehydro-6-deoxyglucose reductase, E1: rfbH.
4) CDP-4-dehydro-3,6-dideoxy-D-glucose => CDP-abequose. Reaction R08711.

Reaction sequence 7 (genes listed for only part of it):
1) Sedoheptulose 7-phosphate <=> D-glycero-beta-D-manno-Heptose 7-phosphate (R05645, EC 5.3.1.28). Catalysed by D-sedoheptulose 7-phosphate isomerase: LTS72_15460.
2) D-glycero-beta-D-manno-Heptose 7-phosphate => D-glycero-beta-D-manno-Heptose 1,7-bisphosphate. ATP + D-glycero-beta-D-manno-Heptose 7-phosphate <=> ADP + D-glycero-beta-D-manno-Heptose 1,7-bisphosphate (R05646, EC 2.7.1.167). Catalysed by D-beta-D-heptose 7-phosphate kinase / D-beta-D-heptose 1-phosphate adenosyltransferase: rfaE2 (LTS72_27080).
3) D-glycero-beta-D-manno-Heptose 1,7-bisphosphate => D-glycero-beta-D-manno-Heptose 1-phosphate. Reaction R05647.
4) D-glycero-beta-D-manno-Heptose 1-phosphate => ADP-D-glycero-beta-D-manno-heptose. ATP + D-glycero-beta-D-manno-Heptose 1-phosphate <=> Diphosphate + ADP-D-glycero-beta-D-manno-heptose (R05644, EC 2.7.7.70). Catalysed by D-beta-D-heptose 7-phosphate kinase / D-beta-D-heptose 1-phosphate adenosyltransferase: rfaE2.
5) ADP-D-glycero-beta-D-manno-heptose => ADP-L-glycero-beta-D-manno-heptose. Reaction R05176.

Reaction sequence 8 (genes listed for only part of it):
1) D-Fructose 6-phosphate <=> D-Mannose 6-phosphate. D-Mannose 6-phosphate <=> D-Fructose 6-phosphate (R00772, EC 5.3.1.8). Catalysed by mannose-6-phosphate isomerase: manA (LTS72_18935).
2) D-Mannose 6-phosphate => D-Mannose 1-phosphate. Reaction R01818.
3) D-Mannose 1-phosphate => GDP-mannose. Reaction R00885.
4) GDP-mannose => GDP-4-dehydro-6-deoxy-D-mannose. GDP-mannose <=> GDP-4-dehydro-6-deoxy-D-mannose + H2O (R00888, EC 4.2.1.47). Catalysed by GDPmannose 4,6-dehydratase: gmd (LTS72_16350).
5) GDP-4-dehydro-6-deoxy-D-mannose => GDP-4-amino-4,6-dideoxy-alpha-D-mannose. GDP-4-amino-4,6-dideoxy-alpha-D-mannose + 2-Oxoglutarate <=> GDP-4-dehydro-6-deoxy-D-mannose + L-Glutamate (R10460, EC 2.6.1.102). Catalysed by perosamine synthetase: LTS72_07930.

Further reactions:
Sedoheptulose 7-phosphate <=> D-glycero-alpha-D-manno-Heptose 7-phosphate (R09769, EC 5.3.1.28). Catalysed by D-sedoheptulose 7-phosphate isomerase: LTS72_15460.
D-Glucose 1-phosphate => ADP-glucose. ATP + D-Glucose 1-phosphate <=> Diphosphate + ADP-glucose (R00948, EC 2.7.7.27). Catalysed by glucose-1-phosphate adenylyltransferase: glgC (LTS72_04195).
alpha-D-Glucose 6-phosphate <=> D-Fructose 6-phosphate (R13199, EC 5.3.1.9). Catalysed by glucose-6-phosphate isomerase: pgi (LTS72_02390).
UDP-L-arabinose <=> UDP-L-arabinofuranose (R09009, EC 5.4.99.9). Catalysed by UDP-galactopyranose mutase: glf.

The pathway described above: Biosynthesis of nucleotide sugars - Mycobacterium ostraviense
KEGG pathway mot01250
Class: Pathway map

Modules complete in this genome:
UDP-Glc biosynthesis, Glc => UDP-Glc (M00549)
UDP-Gal biosynthesis, Gal => UDP-Gal (M00554)
dTDP-L-Rha biosynthesis, Glc-1P => dTDP-L-Rha (M00793)
UDP-GlcNAc biosynthesis, prokaryotes, Fru-6P => UDP-GlcNAc (M00909)
UDP-MurNAc biosynthesis, Fru-6P => UDP-MurNAc (M00995)
UDP-Galf biosynthesis, UDP-Glc => UDP-Galf (M01004)
GDP-Man biosynthesis, Fru-6P => GDP-Man (M01000)
